Lactobacillus rossiae DSM 15814 (Tjmoutinho/Lactobacillus): Glycerophospholipid metabolism
Organism: Furfurilactobacillus rossiae DSM 15814
8 reactions and 7 genes.
The model file names no subsystems; reactions are grouped by the subsystem or pathway that their identifiers have in BiGG, VMH, KEGG or MetaCyc, so a group may be only a fragment of its pathway.

- H2O + Glycerophosphocholine -> H+ + Glycerol-3-phosphate + Choline in the cytosol. sn-Glycero-3-phosphocholine glycerophosphohydrolase (EC 3.1.4.2, 3.1.4.46), encoded by 1114972_._5_._peg_._872.
- NADP + Glycerol-3-phosphate <-> NADPH + H+ + Glycerone-phosphate in the cytosol. sn-Glycerol-3-phosphate:NADP+ 2-oxidoreductase (EC 1.1.1.94), encoded by 1114972_._5_._peg_._968 or 1114972_._5_._peg_._968.
- NAD + Glycerol-3-phosphate <-> NADH + H+ + Glycerone-phosphate in the cytosol. sn-Glycerol-3-phosphate:NAD+ 2-oxidoreductase (EC 1.1.1.8, 1.1.1.94), encoded by 1114972_._5_._peg_._968 or 1114972_._5_._peg_._968.
- H2O + Glycerophosphoethanolamine <-> H+ + Glycerol-3-phosphate + Aminoethanol in the cytosol. sn-Glycero-3-phosphoethanolamine glycerophosphohydrolase (EC 3.1.4.2, 3.1.4.46), encoded by 1114972_._5_._peg_._872.
- CTP + Glycerol-3-phosphate -> PPi + CDPglycerol in the cytosol. CTP:sn-glycerol-3-phosphate cytidylyltransferase (EC 2.7.7.39), no gene assigned.
- Aminoethanol -> NH3 + Acetaldehyde in the cytosol. ethanolamine ammonia-lyase (acetaldehyde-forming) (EC 4.3.1.7), encoded by 1114972_._5_._peg_._1316 or 1114972_._5_._peg_._1317 or 1114972_._5_._peg_._882.
- ATP + Choline <-> ADP + H+ + Phosphocholine in the cytosol. ATP:choline phosphotransferase (EC 2.7.1.32), encoded by 1114972_._5_._peg_._230.
- CTP + Phosphoethanolamine <-> PPi + CDPethanolamine in the cytosol. CTP:ethanolamine-phosphate cytidylyltransferase (EC 2.7.7.14), encoded by 1114972_._5_._peg_._123.